Beta oxidation of even-chain fatty acids (mitochondrial) in Homo sapiens (part 2 of 2)
Subsystem of ecModel_batch (SysBioChalmers/EnzymeConstrained_humanModels), a genome-scale metabolic model of Homo sapiens. It holds 311 reactions and 12 genes.

157. (No10) (HMR_3416No10)
   2.8637e-08 prot_Q9H845 [extracellular] + pmet_HMR_3416 [mitochondria] -> 11 acetyl-CoA [mitochondria] + 9 FADH2 [mitochondria] + 10 H+ [mitochondria] + 10 NADH [mitochondria]
   Genes: ACAD9

158. (arm) (arm_HMR_3421)
   (7Z,10Z,13Z,16Z)-docosatetraenoyl-CoA + 10 CoA + 6 FAD + 10 H2O + 10 NAD+ -> pmet_HMR_3421  (mitochondria)
   Genes: ACAA1 or HSD17B10 or ACADVL or HADHA or ACADM or ECHS1 or HADHB or HADH or ACAA2 or ACAD9

159. (No1) (HMR_3421No1)
   1.8769e-05 prot_P09110 [extracellular] + pmet_HMR_3421 [mitochondria] -> 11 acetyl-CoA [mitochondria] + 6 FADH2 [mitochondria] + 10 H+ [mitochondria] + 10 NADH [mitochondria]
   Genes: ACAA1

160. (No2) (HMR_3421No2)
   1.5288e-06 prot_Q99714 [extracellular] + pmet_HMR_3421 [mitochondria] -> 11 acetyl-CoA [mitochondria] + 6 FADH2 [mitochondria] + 10 H+ [mitochondria] + 10 NADH [mitochondria]
   Genes: HSD17B10

161. (No3) (HMR_3421No3)
   6.825e-06 prot_P49748 [extracellular] + pmet_HMR_3421 [mitochondria] -> 11 acetyl-CoA [mitochondria] + 6 FADH2 [mitochondria] + 10 H+ [mitochondria] + 10 NADH [mitochondria]
   Genes: ACADVL

162. (No4) (HMR_3421No4)
   2.3837e-06 prot_P40939 [extracellular] + pmet_HMR_3421 [mitochondria] -> 11 acetyl-CoA [mitochondria] + 6 FADH2 [mitochondria] + 10 H+ [mitochondria] + 10 NADH [mitochondria]
   Genes: HADHA

163. (No5) (HMR_3421No5)
   1.4468e-05 prot_P11310 [extracellular] + pmet_HMR_3421 [mitochondria] -> 11 acetyl-CoA [mitochondria] + 6 FADH2 [mitochondria] + 10 H+ [mitochondria] + 10 NADH [mitochondria]
   Genes: ACADM

164. (No6) (HMR_3421No6)
   4.9017e-08 prot_P30084 [extracellular] + pmet_HMR_3421 [mitochondria] -> 11 acetyl-CoA [mitochondria] + 6 FADH2 [mitochondria] + 10 H+ [mitochondria] + 10 NADH [mitochondria]
   Genes: ECHS1

165. (No7) (HMR_3421No7)
   1.8769e-05 prot_P55084 [extracellular] + pmet_HMR_3421 [mitochondria] -> 11 acetyl-CoA [mitochondria] + 6 FADH2 [mitochondria] + 10 H+ [mitochondria] + 10 NADH [mitochondria]
   Genes: HADHB

166. (No8) (HMR_3421No8)
   1.5288e-06 prot_Q16836 [extracellular] + pmet_HMR_3421 [mitochondria] -> 11 acetyl-CoA [mitochondria] + 6 FADH2 [mitochondria] + 10 H+ [mitochondria] + 10 NADH [mitochondria]
   Genes: HADH

167. (No9) (HMR_3421No9)
   1.8769e-05 prot_P42765 [extracellular] + pmet_HMR_3421 [mitochondria] -> 11 acetyl-CoA [mitochondria] + 6 FADH2 [mitochondria] + 10 H+ [mitochondria] + 10 NADH [mitochondria]
   Genes: ACAA2

168. (No10) (HMR_3421No10)
   2.8637e-08 prot_Q9H845 [extracellular] + pmet_HMR_3421 [mitochondria] -> 11 acetyl-CoA [mitochondria] + 6 FADH2 [mitochondria] + 10 H+ [mitochondria] + 10 NADH [mitochondria]
   Genes: ACAD9

169. (arm) (arm_HMR_3422)
   (4Z,7Z,10Z,13Z,16Z)-docosapentaenoyl-CoA + 10 CoA + 5 FAD + 10 H2O + 10 NAD+ -> pmet_HMR_3422  (mitochondria)
   Genes: ACAA1 or HSD17B10 or ACADVL or HADHA or ACADM or ECHS1 or HADHB or HADH or ACAA2 or ACAD9

170. (No1) (HMR_3422No1)
   1.8769e-05 prot_P09110 [extracellular] + pmet_HMR_3422 [mitochondria] -> 11 acetyl-CoA [mitochondria] + 5 FADH2 [mitochondria] + 10 H+ [mitochondria] + 10 NADH [mitochondria]
   Genes: ACAA1

171. (No2) (HMR_3422No2)
   1.5288e-06 prot_Q99714 [extracellular] + pmet_HMR_3422 [mitochondria] -> 11 acetyl-CoA [mitochondria] + 5 FADH2 [mitochondria] + 10 H+ [mitochondria] + 10 NADH [mitochondria]
   Genes: HSD17B10

172. (No3) (HMR_3422No3)
   6.825e-06 prot_P49748 [extracellular] + pmet_HMR_3422 [mitochondria] -> 11 acetyl-CoA [mitochondria] + 5 FADH2 [mitochondria] + 10 H+ [mitochondria] + 10 NADH [mitochondria]
   Genes: ACADVL

173. (No4) (HMR_3422No4)
   2.3837e-06 prot_P40939 [extracellular] + pmet_HMR_3422 [mitochondria] -> 11 acetyl-CoA [mitochondria] + 5 FADH2 [mitochondria] + 10 H+ [mitochondria] + 10 NADH [mitochondria]
   Genes: HADHA

174. (No5) (HMR_3422No5)
   1.4468e-05 prot_P11310 [extracellular] + pmet_HMR_3422 [mitochondria] -> 11 acetyl-CoA [mitochondria] + 5 FADH2 [mitochondria] + 10 H+ [mitochondria] + 10 NADH [mitochondria]
   Genes: ACADM

175. (No6) (HMR_3422No6)
   4.9017e-08 prot_P30084 [extracellular] + pmet_HMR_3422 [mitochondria] -> 11 acetyl-CoA [mitochondria] + 5 FADH2 [mitochondria] + 10 H+ [mitochondria] + 10 NADH [mitochondria]
   Genes: ECHS1

176. (No7) (HMR_3422No7)
   1.8769e-05 prot_P55084 [extracellular] + pmet_HMR_3422 [mitochondria] -> 11 acetyl-CoA [mitochondria] + 5 FADH2 [mitochondria] + 10 H+ [mitochondria] + 10 NADH [mitochondria]
   Genes: HADHB

177. (No8) (HMR_3422No8)
   1.5288e-06 prot_Q16836 [extracellular] + pmet_HMR_3422 [mitochondria] -> 11 acetyl-CoA [mitochondria] + 5 FADH2 [mitochondria] + 10 H+ [mitochondria] + 10 NADH [mitochondria]
   Genes: HADH

178. (No9) (HMR_3422No9)
   1.8769e-05 prot_P42765 [extracellular] + pmet_HMR_3422 [mitochondria] -> 11 acetyl-CoA [mitochondria] + 5 FADH2 [mitochondria] + 10 H+ [mitochondria] + 10 NADH [mitochondria]
   Genes: ACAA2

179. (No10) (HMR_3422No10)
   2.8637e-08 prot_Q9H845 [extracellular] + pmet_HMR_3422 [mitochondria] -> 11 acetyl-CoA [mitochondria] + 5 FADH2 [mitochondria] + 10 H+ [mitochondria] + 10 NADH [mitochondria]
   Genes: ACAD9

180. (arm) (arm_HMR_3423)
   (11Z,14Z)-eicosadienoyl-CoA + 9 CoA + 7 FAD + 9 H2O + 9 NAD+ -> pmet_HMR_3423  (mitochondria)
   Genes: ACAA1 or HSD17B10 or ACADVL or HADHA or ACADM or ECHS1 or HADHB or HADH or ACAA2 or ACAD9

181. (No1) (HMR_3423No1)
   1.8769e-05 prot_P09110 [extracellular] + pmet_HMR_3423 [mitochondria] -> 10 acetyl-CoA [mitochondria] + 7 FADH2 [mitochondria] + 9 H+ [mitochondria] + 9 NADH [mitochondria]
   Genes: ACAA1

182. (No2) (HMR_3423No2)
   1.3759e-06 prot_Q99714 [extracellular] + pmet_HMR_3423 [mitochondria] -> 10 acetyl-CoA [mitochondria] + 7 FADH2 [mitochondria] + 9 H+ [mitochondria] + 9 NADH [mitochondria]
   Genes: HSD17B10

183. (No3) (HMR_3423No3)
   6.825e-06 prot_P49748 [extracellular] + pmet_HMR_3423 [mitochondria] -> 10 acetyl-CoA [mitochondria] + 7 FADH2 [mitochondria] + 9 H+ [mitochondria] + 9 NADH [mitochondria]
   Genes: ACADVL

184. (No4) (HMR_3423No4)
   2.3837e-06 prot_P40939 [extracellular] + pmet_HMR_3423 [mitochondria] -> 10 acetyl-CoA [mitochondria] + 7 FADH2 [mitochondria] + 9 H+ [mitochondria] + 9 NADH [mitochondria]
   Genes: HADHA

185. (No5) (HMR_3423No5)
   1.4468e-05 prot_P11310 [extracellular] + pmet_HMR_3423 [mitochondria] -> 10 acetyl-CoA [mitochondria] + 7 FADH2 [mitochondria] + 9 H+ [mitochondria] + 9 NADH [mitochondria]
   Genes: ACADM

186. (No6) (HMR_3423No6)
   4.9017e-08 prot_P30084 [extracellular] + pmet_HMR_3423 [mitochondria] -> 10 acetyl-CoA [mitochondria] + 7 FADH2 [mitochondria] + 9 H+ [mitochondria] + 9 NADH [mitochondria]
   Genes: ECHS1

187. (No7) (HMR_3423No7)
   1.8769e-05 prot_P55084 [extracellular] + pmet_HMR_3423 [mitochondria] -> 10 acetyl-CoA [mitochondria] + 7 FADH2 [mitochondria] + 9 H+ [mitochondria] + 9 NADH [mitochondria]
   Genes: HADHB

188. (No8) (HMR_3423No8)
   1.3759e-06 prot_Q16836 [extracellular] + pmet_HMR_3423 [mitochondria] -> 10 acetyl-CoA [mitochondria] + 7 FADH2 [mitochondria] + 9 H+ [mitochondria] + 9 NADH [mitochondria]
   Genes: HADH

189. (No9) (HMR_3423No9)
   1.8769e-05 prot_P42765 [extracellular] + pmet_HMR_3423 [mitochondria] -> 10 acetyl-CoA [mitochondria] + 7 FADH2 [mitochondria] + 9 H+ [mitochondria] + 9 NADH [mitochondria]
   Genes: ACAA2

190. (No10) (HMR_3423No10)
   2.8637e-08 prot_Q9H845 [extracellular] + pmet_HMR_3423 [mitochondria] -> 10 acetyl-CoA [mitochondria] + 7 FADH2 [mitochondria] + 9 H+ [mitochondria] + 9 NADH [mitochondria]
   Genes: ACAD9

191. (arm) (arm_HMR_3424)
   (13Z,16Z)-docosadienoyl-CoA + 10 CoA + 8 FAD + 10 H2O + 10 NAD+ -> pmet_HMR_3424  (mitochondria)
   Genes: ACAA1 or HSD17B10 or ACADVL or HADHA or ACADM or ECHS1 or HADHB or HADH or ACAA2 or ACAD9

192. (No1) (HMR_3424No1)
   1.8769e-05 prot_P09110 [extracellular] + pmet_HMR_3424 [mitochondria] -> 11 acetyl-CoA [mitochondria] + 8 FADH2 [mitochondria] + 10 H+ [mitochondria] + 10 NADH [mitochondria]
   Genes: ACAA1

193. (No2) (HMR_3424No2)
   1.5288e-06 prot_Q99714 [extracellular] + pmet_HMR_3424 [mitochondria] -> 11 acetyl-CoA [mitochondria] + 8 FADH2 [mitochondria] + 10 H+ [mitochondria] + 10 NADH [mitochondria]
   Genes: HSD17B10

194. (No3) (HMR_3424No3)
   6.825e-06 prot_P49748 [extracellular] + pmet_HMR_3424 [mitochondria] -> 11 acetyl-CoA [mitochondria] + 8 FADH2 [mitochondria] + 10 H+ [mitochondria] + 10 NADH [mitochondria]
   Genes: ACADVL

195. (No4) (HMR_3424No4)
   2.3837e-06 prot_P40939 [extracellular] + pmet_HMR_3424 [mitochondria] -> 11 acetyl-CoA [mitochondria] + 8 FADH2 [mitochondria] + 10 H+ [mitochondria] + 10 NADH [mitochondria]
   Genes: HADHA

196. (No5) (HMR_3424No5)
   1.4468e-05 prot_P11310 [extracellular] + pmet_HMR_3424 [mitochondria] -> 11 acetyl-CoA [mitochondria] + 8 FADH2 [mitochondria] + 10 H+ [mitochondria] + 10 NADH [mitochondria]
   Genes: ACADM

197. (No6) (HMR_3424No6)
   4.9017e-08 prot_P30084 [extracellular] + pmet_HMR_3424 [mitochondria] -> 11 acetyl-CoA [mitochondria] + 8 FADH2 [mitochondria] + 10 H+ [mitochondria] + 10 NADH [mitochondria]
   Genes: ECHS1

198. (No7) (HMR_3424No7)
   1.8769e-05 prot_P55084 [extracellular] + pmet_HMR_3424 [mitochondria] -> 11 acetyl-CoA [mitochondria] + 8 FADH2 [mitochondria] + 10 H+ [mitochondria] + 10 NADH [mitochondria]
   Genes: HADHB

199. (No8) (HMR_3424No8)
   1.5288e-06 prot_Q16836 [extracellular] + pmet_HMR_3424 [mitochondria] -> 11 acetyl-CoA [mitochondria] + 8 FADH2 [mitochondria] + 10 H+ [mitochondria] + 10 NADH [mitochondria]
   Genes: HADH

200. (No9) (HMR_3424No9)
   1.8769e-05 prot_P42765 [extracellular] + pmet_HMR_3424 [mitochondria] -> 11 acetyl-CoA [mitochondria] + 8 FADH2 [mitochondria] + 10 H+ [mitochondria] + 10 NADH [mitochondria]
   Genes: ACAA2

201. (No10) (HMR_3424No10)
   2.8637e-08 prot_Q9H845 [extracellular] + pmet_HMR_3424 [mitochondria] -> 11 acetyl-CoA [mitochondria] + 8 FADH2 [mitochondria] + 10 H+ [mitochondria] + 10 NADH [mitochondria]
   Genes: ACAD9

202. (arm) (arm_HMR_3425)
   10,13,16-docosatrienoyl-CoA + 10 CoA + 7 FAD + 10 H2O + 10 NAD+ -> pmet_HMR_3425  (mitochondria)
   Genes: ACAA1 or HSD17B10 or ACADVL or HADHA or ACADM or ECHS1 or HADHB or HADH or ACAA2 or ACAD9

203. (No1) (HMR_3425No1)
   1.8769e-05 prot_P09110 [extracellular] + pmet_HMR_3425 [mitochondria] -> 11 acetyl-CoA [mitochondria] + 7 FADH2 [mitochondria] + 10 H+ [mitochondria] + 10 NADH [mitochondria]
   Genes: ACAA1

204. (No2) (HMR_3425No2)
   1.5288e-06 prot_Q99714 [extracellular] + pmet_HMR_3425 [mitochondria] -> 11 acetyl-CoA [mitochondria] + 7 FADH2 [mitochondria] + 10 H+ [mitochondria] + 10 NADH [mitochondria]
   Genes: HSD17B10

205. (No3) (HMR_3425No3)
   6.825e-06 prot_P49748 [extracellular] + pmet_HMR_3425 [mitochondria] -> 11 acetyl-CoA [mitochondria] + 7 FADH2 [mitochondria] + 10 H+ [mitochondria] + 10 NADH [mitochondria]
   Genes: ACADVL

206. (No4) (HMR_3425No4)
   2.3837e-06 prot_P40939 [extracellular] + pmet_HMR_3425 [mitochondria] -> 11 acetyl-CoA [mitochondria] + 7 FADH2 [mitochondria] + 10 H+ [mitochondria] + 10 NADH [mitochondria]
   Genes: HADHA

207. (No5) (HMR_3425No5)
   1.4468e-05 prot_P11310 [extracellular] + pmet_HMR_3425 [mitochondria] -> 11 acetyl-CoA [mitochondria] + 7 FADH2 [mitochondria] + 10 H+ [mitochondria] + 10 NADH [mitochondria]
   Genes: ACADM

208. (No6) (HMR_3425No6)
   4.9017e-08 prot_P30084 [extracellular] + pmet_HMR_3425 [mitochondria] -> 11 acetyl-CoA [mitochondria] + 7 FADH2 [mitochondria] + 10 H+ [mitochondria] + 10 NADH [mitochondria]
   Genes: ECHS1

209. (No7) (HMR_3425No7)
   1.8769e-05 prot_P55084 [extracellular] + pmet_HMR_3425 [mitochondria] -> 11 acetyl-CoA [mitochondria] + 7 FADH2 [mitochondria] + 10 H+ [mitochondria] + 10 NADH [mitochondria]
   Genes: HADHB

210. (No8) (HMR_3425No8)
   1.5288e-06 prot_Q16836 [extracellular] + pmet_HMR_3425 [mitochondria] -> 11 acetyl-CoA [mitochondria] + 7 FADH2 [mitochondria] + 10 H+ [mitochondria] + 10 NADH [mitochondria]
   Genes: HADH

211. (No9) (HMR_3425No9)
   1.8769e-05 prot_P42765 [extracellular] + pmet_HMR_3425 [mitochondria] -> 11 acetyl-CoA [mitochondria] + 7 FADH2 [mitochondria] + 10 H+ [mitochondria] + 10 NADH [mitochondria]
   Genes: ACAA2

212. (No10) (HMR_3425No10)
   2.8637e-08 prot_Q9H845 [extracellular] + pmet_HMR_3425 [mitochondria] -> 11 acetyl-CoA [mitochondria] + 7 FADH2 [mitochondria] + 10 H+ [mitochondria] + 10 NADH [mitochondria]
   Genes: ACAD9

213. (arm) (arm_HMR_3426)
   8 CoA + 5 FAD + 8 H2O + linolenoyl-CoA + 8 NAD+ -> pmet_HMR_3426  (mitochondria)
   Genes: ACAA1 or HSD17B10 or ACADVL or HADHA or ACADM or ECHS1 or HADHB or HADH or ACAA2 or ACAD9

214. (No1) (HMR_3426No1)
   1.8769e-05 prot_P09110 [extracellular] + pmet_HMR_3426 [mitochondria] -> 9 acetyl-CoA [mitochondria] + 5 FADH2 [mitochondria] + 8 H+ [mitochondria] + 8 NADH [mitochondria]
   Genes: ACAA1

215. (No2) (HMR_3426No2)
   1.223e-06 prot_Q99714 [extracellular] + pmet_HMR_3426 [mitochondria] -> 9 acetyl-CoA [mitochondria] + 5 FADH2 [mitochondria] + 8 H+ [mitochondria] + 8 NADH [mitochondria]
   Genes: HSD17B10

216. (No3) (HMR_3426No3)
   6.825e-06 prot_P49748 [extracellular] + pmet_HMR_3426 [mitochondria] -> 9 acetyl-CoA [mitochondria] + 5 FADH2 [mitochondria] + 8 H+ [mitochondria] + 8 NADH [mitochondria]
   Genes: ACADVL

217. (No4) (HMR_3426No4)
   2.3837e-06 prot_P40939 [extracellular] + pmet_HMR_3426 [mitochondria] -> 9 acetyl-CoA [mitochondria] + 5 FADH2 [mitochondria] + 8 H+ [mitochondria] + 8 NADH [mitochondria]
   Genes: HADHA

218. (No5) (HMR_3426No5)
   1.4468e-05 prot_P11310 [extracellular] + pmet_HMR_3426 [mitochondria] -> 9 acetyl-CoA [mitochondria] + 5 FADH2 [mitochondria] + 8 H+ [mitochondria] + 8 NADH [mitochondria]
   Genes: ACADM

219. (No6) (HMR_3426No6)
   4.9017e-08 prot_P30084 [extracellular] + pmet_HMR_3426 [mitochondria] -> 9 acetyl-CoA [mitochondria] + 5 FADH2 [mitochondria] + 8 H+ [mitochondria] + 8 NADH [mitochondria]
   Genes: ECHS1

220. (No7) (HMR_3426No7)
   1.8769e-05 prot_P55084 [extracellular] + pmet_HMR_3426 [mitochondria] -> 9 acetyl-CoA [mitochondria] + 5 FADH2 [mitochondria] + 8 H+ [mitochondria] + 8 NADH [mitochondria]
   Genes: HADHB

221. (No8) (HMR_3426No8)
   1.223e-06 prot_Q16836 [extracellular] + pmet_HMR_3426 [mitochondria] -> 9 acetyl-CoA [mitochondria] + 5 FADH2 [mitochondria] + 8 H+ [mitochondria] + 8 NADH [mitochondria]
   Genes: HADH

222. (No9) (HMR_3426No9)
   1.8769e-05 prot_P42765 [extracellular] + pmet_HMR_3426 [mitochondria] -> 9 acetyl-CoA [mitochondria] + 5 FADH2 [mitochondria] + 8 H+ [mitochondria] + 8 NADH [mitochondria]
   Genes: ACAA2

223. (No10) (HMR_3426No10)
   2.8637e-08 prot_Q9H845 [extracellular] + pmet_HMR_3426 [mitochondria] -> 9 acetyl-CoA [mitochondria] + 5 FADH2 [mitochondria] + 8 H+ [mitochondria] + 8 NADH [mitochondria]
   Genes: ACAD9

224. (arm) (arm_HMR_9719)
   (6Z,9Z,12Z,15Z)-octadecatetraenoyl-CoA + 8 CoA + 4 FAD + 8 H2O + 8 NAD+ -> pmet_HMR_9719  (mitochondria)
   Genes: ACAA1 or HSD17B10 or ACADVL or HADHA or ACADM or ECHS1 or HADHB or HADH or ACAA2 or ACAD9

225. (No1) (HMR_9719No1)
   1.8769e-05 prot_P09110 [extracellular] + pmet_HMR_9719 [mitochondria] -> 9 acetyl-CoA [mitochondria] + 4 FADH2 [mitochondria] + 8 H+ [mitochondria] + 8 NADH [mitochondria]
   Genes: ACAA1

226. (No2) (HMR_9719No2)
   1.223e-06 prot_Q99714 [extracellular] + pmet_HMR_9719 [mitochondria] -> 9 acetyl-CoA [mitochondria] + 4 FADH2 [mitochondria] + 8 H+ [mitochondria] + 8 NADH [mitochondria]
   Genes: HSD17B10

227. (No3) (HMR_9719No3)
   6.825e-06 prot_P49748 [extracellular] + pmet_HMR_9719 [mitochondria] -> 9 acetyl-CoA [mitochondria] + 4 FADH2 [mitochondria] + 8 H+ [mitochondria] + 8 NADH [mitochondria]
   Genes: ACADVL

228. (No4) (HMR_9719No4)
   2.3837e-06 prot_P40939 [extracellular] + pmet_HMR_9719 [mitochondria] -> 9 acetyl-CoA [mitochondria] + 4 FADH2 [mitochondria] + 8 H+ [mitochondria] + 8 NADH [mitochondria]
   Genes: HADHA

229. (No5) (HMR_9719No5)
   1.4468e-05 prot_P11310 [extracellular] + pmet_HMR_9719 [mitochondria] -> 9 acetyl-CoA [mitochondria] + 4 FADH2 [mitochondria] + 8 H+ [mitochondria] + 8 NADH [mitochondria]
   Genes: ACADM

230. (No6) (HMR_9719No6)
   4.9017e-08 prot_P30084 [extracellular] + pmet_HMR_9719 [mitochondria] -> 9 acetyl-CoA [mitochondria] + 4 FADH2 [mitochondria] + 8 H+ [mitochondria] + 8 NADH [mitochondria]
   Genes: ECHS1

231. (No7) (HMR_9719No7)
   1.8769e-05 prot_P55084 [extracellular] + pmet_HMR_9719 [mitochondria] -> 9 acetyl-CoA [mitochondria] + 4 FADH2 [mitochondria] + 8 H+ [mitochondria] + 8 NADH [mitochondria]
   Genes: HADHB

232. (No8) (HMR_9719No8)
   1.223e-06 prot_Q16836 [extracellular] + pmet_HMR_9719 [mitochondria] -> 9 acetyl-CoA [mitochondria] + 4 FADH2 [mitochondria] + 8 H+ [mitochondria] + 8 NADH [mitochondria]
   Genes: HADH

233. (No9) (HMR_9719No9)
   1.8769e-05 prot_P42765 [extracellular] + pmet_HMR_9719 [mitochondria] -> 9 acetyl-CoA [mitochondria] + 4 FADH2 [mitochondria] + 8 H+ [mitochondria] + 8 NADH [mitochondria]
   Genes: ACAA2

234. (No10) (HMR_9719No10)
   2.8637e-08 prot_Q9H845 [extracellular] + pmet_HMR_9719 [mitochondria] -> 9 acetyl-CoA [mitochondria] + 4 FADH2 [mitochondria] + 8 H+ [mitochondria] + 8 NADH [mitochondria]
   Genes: ACAD9

235. (arm) (arm_HMR_3427)
   (8Z,11Z,14Z,17Z)-eicosatetraenoyl-CoA + 9 CoA + 5 FAD + 9 H2O + 9 NAD+ -> pmet_HMR_3427  (mitochondria)
   Genes: ACAA1 or HSD17B10 or ACADVL or HADHA or ACADM or ECHS1 or HADHB or HADH or ACAA2 or ACAD9

236. (No1) (HMR_3427No1)
   1.8769e-05 prot_P09110 [extracellular] + pmet_HMR_3427 [mitochondria] -> 10 acetyl-CoA [mitochondria] + 5 FADH2 [mitochondria] + 9 H+ [mitochondria] + 9 NADH [mitochondria]
   Genes: ACAA1

237. (No2) (HMR_3427No2)
   1.3759e-06 prot_Q99714 [extracellular] + pmet_HMR_3427 [mitochondria] -> 10 acetyl-CoA [mitochondria] + 5 FADH2 [mitochondria] + 9 H+ [mitochondria] + 9 NADH [mitochondria]
   Genes: HSD17B10

238. (No3) (HMR_3427No3)
   6.825e-06 prot_P49748 [extracellular] + pmet_HMR_3427 [mitochondria] -> 10 acetyl-CoA [mitochondria] + 5 FADH2 [mitochondria] + 9 H+ [mitochondria] + 9 NADH [mitochondria]
   Genes: ACADVL

239. (No4) (HMR_3427No4)
   2.3837e-06 prot_P40939 [extracellular] + pmet_HMR_3427 [mitochondria] -> 10 acetyl-CoA [mitochondria] + 5 FADH2 [mitochondria] + 9 H+ [mitochondria] + 9 NADH [mitochondria]
   Genes: HADHA

240. (No5) (HMR_3427No5)
   1.4468e-05 prot_P11310 [extracellular] + pmet_HMR_3427 [mitochondria] -> 10 acetyl-CoA [mitochondria] + 5 FADH2 [mitochondria] + 9 H+ [mitochondria] + 9 NADH [mitochondria]
   Genes: ACADM

241. (No6) (HMR_3427No6)
   4.9017e-08 prot_P30084 [extracellular] + pmet_HMR_3427 [mitochondria] -> 10 acetyl-CoA [mitochondria] + 5 FADH2 [mitochondria] + 9 H+ [mitochondria] + 9 NADH [mitochondria]
   Genes: ECHS1

242. (No7) (HMR_3427No7)
   1.8769e-05 prot_P55084 [extracellular] + pmet_HMR_3427 [mitochondria] -> 10 acetyl-CoA [mitochondria] + 5 FADH2 [mitochondria] + 9 H+ [mitochondria] + 9 NADH [mitochondria]
   Genes: HADHB

243. (No8) (HMR_3427No8)
   1.3759e-06 prot_Q16836 [extracellular] + pmet_HMR_3427 [mitochondria] -> 10 acetyl-CoA [mitochondria] + 5 FADH2 [mitochondria] + 9 H+ [mitochondria] + 9 NADH [mitochondria]
   Genes: HADH

244. (No9) (HMR_3427No9)
   1.8769e-05 prot_P42765 [extracellular] + pmet_HMR_3427 [mitochondria] -> 10 acetyl-CoA [mitochondria] + 5 FADH2 [mitochondria] + 9 H+ [mitochondria] + 9 NADH [mitochondria]
   Genes: ACAA2

245. (No10) (HMR_3427No10)
   2.8637e-08 prot_Q9H845 [extracellular] + pmet_HMR_3427 [mitochondria] -> 10 acetyl-CoA [mitochondria] + 5 FADH2 [mitochondria] + 9 H+ [mitochondria] + 9 NADH [mitochondria]
   Genes: ACAD9

246. (arm) (arm_HMR_3428)
   (5Z,8Z,11Z,14Z,17Z)-eicosapentaenoyl-CoA + 9 CoA + 4 FAD + 9 H2O + 9 NAD+ -> pmet_HMR_3428  (mitochondria)
   Genes: ACAA1 or HSD17B10 or ACADVL or HADHA or ACADM or ECHS1 or HADHB or HADH or ACAA2 or ACAD9

247. (No1) (HMR_3428No1)
   1.8769e-05 prot_P09110 [extracellular] + pmet_HMR_3428 [mitochondria] -> 10 acetyl-CoA [mitochondria] + 4 FADH2 [mitochondria] + 9 H+ [mitochondria] + 9 NADH [mitochondria]
   Genes: ACAA1

248. (No2) (HMR_3428No2)
   1.3759e-06 prot_Q99714 [extracellular] + pmet_HMR_3428 [mitochondria] -> 10 acetyl-CoA [mitochondria] + 4 FADH2 [mitochondria] + 9 H+ [mitochondria] + 9 NADH [mitochondria]
   Genes: HSD17B10

249. (No3) (HMR_3428No3)
   6.825e-06 prot_P49748 [extracellular] + pmet_HMR_3428 [mitochondria] -> 10 acetyl-CoA [mitochondria] + 4 FADH2 [mitochondria] + 9 H+ [mitochondria] + 9 NADH [mitochondria]
   Genes: ACADVL

250. (No4) (HMR_3428No4)
   2.3837e-06 prot_P40939 [extracellular] + pmet_HMR_3428 [mitochondria] -> 10 acetyl-CoA [mitochondria] + 4 FADH2 [mitochondria] + 9 H+ [mitochondria] + 9 NADH [mitochondria]
   Genes: HADHA

251. (No5) (HMR_3428No5)
   1.4468e-05 prot_P11310 [extracellular] + pmet_HMR_3428 [mitochondria] -> 10 acetyl-CoA [mitochondria] + 4 FADH2 [mitochondria] + 9 H+ [mitochondria] + 9 NADH [mitochondria]
   Genes: ACADM

252. (No6) (HMR_3428No6)
   4.9017e-08 prot_P30084 [extracellular] + pmet_HMR_3428 [mitochondria] -> 10 acetyl-CoA [mitochondria] + 4 FADH2 [mitochondria] + 9 H+ [mitochondria] + 9 NADH [mitochondria]
   Genes: ECHS1

253. (No7) (HMR_3428No7)
   1.8769e-05 prot_P55084 [extracellular] + pmet_HMR_3428 [mitochondria] -> 10 acetyl-CoA [mitochondria] + 4 FADH2 [mitochondria] + 9 H+ [mitochondria] + 9 NADH [mitochondria]
   Genes: HADHB

254. (No8) (HMR_3428No8)
   1.3759e-06 prot_Q16836 [extracellular] + pmet_HMR_3428 [mitochondria] -> 10 acetyl-CoA [mitochondria] + 4 FADH2 [mitochondria] + 9 H+ [mitochondria] + 9 NADH [mitochondria]
   Genes: HADH

255. (No9) (HMR_3428No9)
   1.8769e-05 prot_P42765 [extracellular] + pmet_HMR_3428 [mitochondria] -> 10 acetyl-CoA [mitochondria] + 4 FADH2 [mitochondria] + 9 H+ [mitochondria] + 9 NADH [mitochondria]
   Genes: ACAA2

256. (No10) (HMR_3428No10)
   2.8637e-08 prot_Q9H845 [extracellular] + pmet_HMR_3428 [mitochondria] -> 10 acetyl-CoA [mitochondria] + 4 FADH2 [mitochondria] + 9 H+ [mitochondria] + 9 NADH [mitochondria]
   Genes: ACAD9

257. (arm) (arm_HMR_3429)
   (7Z,10Z,13Z,16Z,19Z)-docosapentaenoyl-CoA + 10 CoA + 5 FAD + 10 H2O + 10 NAD+ -> pmet_HMR_3429  (mitochondria)
   Genes: ACAA1 or HSD17B10 or ACADVL or HADHA or ACADM or ECHS1 or HADHB or HADH or ACAA2 or ACAD9

258. (No1) (HMR_3429No1)
   1.8769e-05 prot_P09110 [extracellular] + pmet_HMR_3429 [mitochondria] -> 11 acetyl-CoA [mitochondria] + 5 FADH2 [mitochondria] + 10 H+ [mitochondria] + 10 NADH [mitochondria]
   Genes: ACAA1

259. (No2) (HMR_3429No2)
   1.5288e-06 prot_Q99714 [extracellular] + pmet_HMR_3429 [mitochondria] -> 11 acetyl-CoA [mitochondria] + 5 FADH2 [mitochondria] + 10 H+ [mitochondria] + 10 NADH [mitochondria]
   Genes: HSD17B10

260. (No3) (HMR_3429No3)
   6.825e-06 prot_P49748 [extracellular] + pmet_HMR_3429 [mitochondria] -> 11 acetyl-CoA [mitochondria] + 5 FADH2 [mitochondria] + 10 H+ [mitochondria] + 10 NADH [mitochondria]
   Genes: ACADVL

261. (No4) (HMR_3429No4)
   2.3837e-06 prot_P40939 [extracellular] + pmet_HMR_3429 [mitochondria] -> 11 acetyl-CoA [mitochondria] + 5 FADH2 [mitochondria] + 10 H+ [mitochondria] + 10 NADH [mitochondria]
   Genes: HADHA

262. (No5) (HMR_3429No5)
   1.4468e-05 prot_P11310 [extracellular] + pmet_HMR_3429 [mitochondria] -> 11 acetyl-CoA [mitochondria] + 5 FADH2 [mitochondria] + 10 H+ [mitochondria] + 10 NADH [mitochondria]
   Genes: ACADM

263. (No6) (HMR_3429No6)
   4.9017e-08 prot_P30084 [extracellular] + pmet_HMR_3429 [mitochondria] -> 11 acetyl-CoA [mitochondria] + 5 FADH2 [mitochondria] + 10 H+ [mitochondria] + 10 NADH [mitochondria]
   Genes: ECHS1

264. (No7) (HMR_3429No7)
   1.8769e-05 prot_P55084 [extracellular] + pmet_HMR_3429 [mitochondria] -> 11 acetyl-CoA [mitochondria] + 5 FADH2 [mitochondria] + 10 H+ [mitochondria] + 10 NADH [mitochondria]
   Genes: HADHB

265. (No8) (HMR_3429No8)
   1.5288e-06 prot_Q16836 [extracellular] + pmet_HMR_3429 [mitochondria] -> 11 acetyl-CoA [mitochondria] + 5 FADH2 [mitochondria] + 10 H+ [mitochondria] + 10 NADH [mitochondria]
   Genes: HADH

266. (No9) (HMR_3429No9)
   1.8769e-05 prot_P42765 [extracellular] + pmet_HMR_3429 [mitochondria] -> 11 acetyl-CoA [mitochondria] + 5 FADH2 [mitochondria] + 10 H+ [mitochondria] + 10 NADH [mitochondria]
   Genes: ACAA2

267. (No10) (HMR_3429No10)
   2.8637e-08 prot_Q9H845 [extracellular] + pmet_HMR_3429 [mitochondria] -> 11 acetyl-CoA [mitochondria] + 5 FADH2 [mitochondria] + 10 H+ [mitochondria] + 10 NADH [mitochondria]
   Genes: ACAD9

268. (arm) (arm_HMR_3430)
   (4Z,7Z,10Z,13Z,16Z,19Z)-docosahexaenoyl-CoA + 10 CoA + 4 FAD + 10 H2O + 10 NAD+ -> pmet_HMR_3430  (mitochondria)
   Genes: ACAA1 or HSD17B10 or ACADVL or HADHA or ACADM or ECHS1 or HADHB or HADH or ACAA2 or ACAD9

269. (No1) (HMR_3430No1)
   1.8769e-05 prot_P09110 [extracellular] + pmet_HMR_3430 [mitochondria] -> 11 acetyl-CoA [mitochondria] + 4 FADH2 [mitochondria] + 10 H+ [mitochondria] + 10 NADH [mitochondria]
   Genes: ACAA1

270. (No2) (HMR_3430No2)
   1.5288e-06 prot_Q99714 [extracellular] + pmet_HMR_3430 [mitochondria] -> 11 acetyl-CoA [mitochondria] + 4 FADH2 [mitochondria] + 10 H+ [mitochondria] + 10 NADH [mitochondria]
   Genes: HSD17B10

271. (No3) (HMR_3430No3)
   6.825e-06 prot_P49748 [extracellular] + pmet_HMR_3430 [mitochondria] -> 11 acetyl-CoA [mitochondria] + 4 FADH2 [mitochondria] + 10 H+ [mitochondria] + 10 NADH [mitochondria]
   Genes: ACADVL

272. (No4) (HMR_3430No4)
   2.3837e-06 prot_P40939 [extracellular] + pmet_HMR_3430 [mitochondria] -> 11 acetyl-CoA [mitochondria] + 4 FADH2 [mitochondria] + 10 H+ [mitochondria] + 10 NADH [mitochondria]
   Genes: HADHA

273. (No5) (HMR_3430No5)
   1.4468e-05 prot_P11310 [extracellular] + pmet_HMR_3430 [mitochondria] -> 11 acetyl-CoA [mitochondria] + 4 FADH2 [mitochondria] + 10 H+ [mitochondria] + 10 NADH [mitochondria]
   Genes: ACADM

274. (No6) (HMR_3430No6)
   4.9017e-08 prot_P30084 [extracellular] + pmet_HMR_3430 [mitochondria] -> 11 acetyl-CoA [mitochondria] + 4 FADH2 [mitochondria] + 10 H+ [mitochondria] + 10 NADH [mitochondria]
   Genes: ECHS1

275. (No7) (HMR_3430No7)
   1.8769e-05 prot_P55084 [extracellular] + pmet_HMR_3430 [mitochondria] -> 11 acetyl-CoA [mitochondria] + 4 FADH2 [mitochondria] + 10 H+ [mitochondria] + 10 NADH [mitochondria]
   Genes: HADHB

276. (No8) (HMR_3430No8)
   1.5288e-06 prot_Q16836 [extracellular] + pmet_HMR_3430 [mitochondria] -> 11 acetyl-CoA [mitochondria] + 4 FADH2 [mitochondria] + 10 H+ [mitochondria] + 10 NADH [mitochondria]
   Genes: HADH

277. (No9) (HMR_3430No9)
   1.8769e-05 prot_P42765 [extracellular] + pmet_HMR_3430 [mitochondria] -> 11 acetyl-CoA [mitochondria] + 4 FADH2 [mitochondria] + 10 H+ [mitochondria] + 10 NADH [mitochondria]
   Genes: ACAA2

278. (No10) (HMR_3430No10)
   2.8637e-08 prot_Q9H845 [extracellular] + pmet_HMR_3430 [mitochondria] -> 11 acetyl-CoA [mitochondria] + 4 FADH2 [mitochondria] + 10 H+ [mitochondria] + 10 NADH [mitochondria]
   Genes: ACAD9

279. (arm) (arm_HMR_3431)
   (11Z,14Z,17Z)-eicosatrienoyl-CoA + 9 CoA + 6 FAD + 9 H2O + 9 NAD+ -> pmet_HMR_3431  (mitochondria)
   Genes: ACAA1 or HSD17B10 or ACADVL or HADHA or ACADM or ECHS1 or HADHB or HADH or ACAA2 or ACAD9

280. (No1) (HMR_3431No1)
   1.8769e-05 prot_P09110 [extracellular] + pmet_HMR_3431 [mitochondria] -> 10 acetyl-CoA [mitochondria] + 6 FADH2 [mitochondria] + 9 H+ [mitochondria] + 9 NADH [mitochondria]
   Genes: ACAA1

281. (No2) (HMR_3431No2)
   1.3759e-06 prot_Q99714 [extracellular] + pmet_HMR_3431 [mitochondria] -> 10 acetyl-CoA [mitochondria] + 6 FADH2 [mitochondria] + 9 H+ [mitochondria] + 9 NADH [mitochondria]
   Genes: HSD17B10

282. (No3) (HMR_3431No3)
   6.825e-06 prot_P49748 [extracellular] + pmet_HMR_3431 [mitochondria] -> 10 acetyl-CoA [mitochondria] + 6 FADH2 [mitochondria] + 9 H+ [mitochondria] + 9 NADH [mitochondria]
   Genes: ACADVL

283. (No4) (HMR_3431No4)
   2.3837e-06 prot_P40939 [extracellular] + pmet_HMR_3431 [mitochondria] -> 10 acetyl-CoA [mitochondria] + 6 FADH2 [mitochondria] + 9 H+ [mitochondria] + 9 NADH [mitochondria]
   Genes: HADHA

284. (No5) (HMR_3431No5)
   1.4468e-05 prot_P11310 [extracellular] + pmet_HMR_3431 [mitochondria] -> 10 acetyl-CoA [mitochondria] + 6 FADH2 [mitochondria] + 9 H+ [mitochondria] + 9 NADH [mitochondria]
   Genes: ACADM

285. (No6) (HMR_3431No6)
   4.9017e-08 prot_P30084 [extracellular] + pmet_HMR_3431 [mitochondria] -> 10 acetyl-CoA [mitochondria] + 6 FADH2 [mitochondria] + 9 H+ [mitochondria] + 9 NADH [mitochondria]
   Genes: ECHS1

286. (No7) (HMR_3431No7)
   1.8769e-05 prot_P55084 [extracellular] + pmet_HMR_3431 [mitochondria] -> 10 acetyl-CoA [mitochondria] + 6 FADH2 [mitochondria] + 9 H+ [mitochondria] + 9 NADH [mitochondria]
   Genes: HADHB

287. (No8) (HMR_3431No8)
   1.3759e-06 prot_Q16836 [extracellular] + pmet_HMR_3431 [mitochondria] -> 10 acetyl-CoA [mitochondria] + 6 FADH2 [mitochondria] + 9 H+ [mitochondria] + 9 NADH [mitochondria]
   Genes: HADH

288. (No9) (HMR_3431No9)
   1.8769e-05 prot_P42765 [extracellular] + pmet_HMR_3431 [mitochondria] -> 10 acetyl-CoA [mitochondria] + 6 FADH2 [mitochondria] + 9 H+ [mitochondria] + 9 NADH [mitochondria]
   Genes: ACAA2

289. (No10) (HMR_3431No10)
   2.8637e-08 prot_Q9H845 [extracellular] + pmet_HMR_3431 [mitochondria] -> 10 acetyl-CoA [mitochondria] + 6 FADH2 [mitochondria] + 9 H+ [mitochondria] + 9 NADH [mitochondria]
   Genes: ACAD9

290. (arm) (arm_HMR_3432)
   13,16,19-docosatrienoyl-CoA + 10 CoA + 7 FAD + 10 H2O + 10 NAD+ -> pmet_HMR_3432  (mitochondria)
   Genes: ACAA1 or HSD17B10 or ACADVL or HADHA or ACADM or ECHS1 or HADHB or HADH or ACAA2 or ACAD9

291. (No1) (HMR_3432No1)
   1.8769e-05 prot_P09110 [extracellular] + pmet_HMR_3432 [mitochondria] -> 11 acetyl-CoA [mitochondria] + 7 FADH2 [mitochondria] + 10 H+ [mitochondria] + 10 NADH [mitochondria]
   Genes: ACAA1

292. (No2) (HMR_3432No2)
   1.5288e-06 prot_Q99714 [extracellular] + pmet_HMR_3432 [mitochondria] -> 11 acetyl-CoA [mitochondria] + 7 FADH2 [mitochondria] + 10 H+ [mitochondria] + 10 NADH [mitochondria]
   Genes: HSD17B10

293. (No3) (HMR_3432No3)
   6.825e-06 prot_P49748 [extracellular] + pmet_HMR_3432 [mitochondria] -> 11 acetyl-CoA [mitochondria] + 7 FADH2 [mitochondria] + 10 H+ [mitochondria] + 10 NADH [mitochondria]
   Genes: ACADVL

294. (No4) (HMR_3432No4)
   2.3837e-06 prot_P40939 [extracellular] + pmet_HMR_3432 [mitochondria] -> 11 acetyl-CoA [mitochondria] + 7 FADH2 [mitochondria] + 10 H+ [mitochondria] + 10 NADH [mitochondria]
   Genes: HADHA

295. (No5) (HMR_3432No5)
   1.4468e-05 prot_P11310 [extracellular] + pmet_HMR_3432 [mitochondria] -> 11 acetyl-CoA [mitochondria] + 7 FADH2 [mitochondria] + 10 H+ [mitochondria] + 10 NADH [mitochondria]
   Genes: ACADM

296. (No6) (HMR_3432No6)
   4.9017e-08 prot_P30084 [extracellular] + pmet_HMR_3432 [mitochondria] -> 11 acetyl-CoA [mitochondria] + 7 FADH2 [mitochondria] + 10 H+ [mitochondria] + 10 NADH [mitochondria]
   Genes: ECHS1

297. (No7) (HMR_3432No7)
   1.8769e-05 prot_P55084 [extracellular] + pmet_HMR_3432 [mitochondria] -> 11 acetyl-CoA [mitochondria] + 7 FADH2 [mitochondria] + 10 H+ [mitochondria] + 10 NADH [mitochondria]
   Genes: HADHB

298. (No8) (HMR_3432No8)
   1.5288e-06 prot_Q16836 [extracellular] + pmet_HMR_3432 [mitochondria] -> 11 acetyl-CoA [mitochondria] + 7 FADH2 [mitochondria] + 10 H+ [mitochondria] + 10 NADH [mitochondria]
   Genes: HADH

299. (No9) (HMR_3432No9)
   1.8769e-05 prot_P42765 [extracellular] + pmet_HMR_3432 [mitochondria] -> 11 acetyl-CoA [mitochondria] + 7 FADH2 [mitochondria] + 10 H+ [mitochondria] + 10 NADH [mitochondria]
   Genes: ACAA2

300. (No10) (HMR_3432No10)
   2.8637e-08 prot_Q9H845 [extracellular] + pmet_HMR_3432 [mitochondria] -> 11 acetyl-CoA [mitochondria] + 7 FADH2 [mitochondria] + 10 H+ [mitochondria] + 10 NADH [mitochondria]
   Genes: ACAD9

301. (arm) (arm_HMR_3433)
   10,13,16,19-docosatetraenoyl-CoA + 10 CoA + 6 FAD + 10 H2O + 10 NAD+ -> pmet_HMR_3433  (mitochondria)
   Genes: ACAA1 or HSD17B10 or ACADVL or HADHA or ACADM or ECHS1 or HADHB or HADH or ACAA2 or ACAD9

302. (No1) (HMR_3433No1)
   1.8769e-05 prot_P09110 [extracellular] + pmet_HMR_3433 [mitochondria] -> 11 acetyl-CoA [mitochondria] + 6 FADH2 [mitochondria] + 10 H+ [mitochondria] + 10 NADH [mitochondria]
   Genes: ACAA1

303. (No2) (HMR_3433No2)
   1.5288e-06 prot_Q99714 [extracellular] + pmet_HMR_3433 [mitochondria] -> 11 acetyl-CoA [mitochondria] + 6 FADH2 [mitochondria] + 10 H+ [mitochondria] + 10 NADH [mitochondria]
   Genes: HSD17B10

304. (No3) (HMR_3433No3)
   6.825e-06 prot_P49748 [extracellular] + pmet_HMR_3433 [mitochondria] -> 11 acetyl-CoA [mitochondria] + 6 FADH2 [mitochondria] + 10 H+ [mitochondria] + 10 NADH [mitochondria]
   Genes: ACADVL

305. (No4) (HMR_3433No4)
   2.3837e-06 prot_P40939 [extracellular] + pmet_HMR_3433 [mitochondria] -> 11 acetyl-CoA [mitochondria] + 6 FADH2 [mitochondria] + 10 H+ [mitochondria] + 10 NADH [mitochondria]
   Genes: HADHA

306. (No5) (HMR_3433No5)
   1.4468e-05 prot_P11310 [extracellular] + pmet_HMR_3433 [mitochondria] -> 11 acetyl-CoA [mitochondria] + 6 FADH2 [mitochondria] + 10 H+ [mitochondria] + 10 NADH [mitochondria]
   Genes: ACADM

307. (No6) (HMR_3433No6)
   4.9017e-08 prot_P30084 [extracellular] + pmet_HMR_3433 [mitochondria] -> 11 acetyl-CoA [mitochondria] + 6 FADH2 [mitochondria] + 10 H+ [mitochondria] + 10 NADH [mitochondria]
   Genes: ECHS1

308. (No7) (HMR_3433No7)
   1.8769e-05 prot_P55084 [extracellular] + pmet_HMR_3433 [mitochondria] -> 11 acetyl-CoA [mitochondria] + 6 FADH2 [mitochondria] + 10 H+ [mitochondria] + 10 NADH [mitochondria]
   Genes: HADHB

309. (No8) (HMR_3433No8)
   1.5288e-06 prot_Q16836 [extracellular] + pmet_HMR_3433 [mitochondria] -> 11 acetyl-CoA [mitochondria] + 6 FADH2 [mitochondria] + 10 H+ [mitochondria] + 10 NADH [mitochondria]
   Genes: HADH

310. (No9) (HMR_3433No9)
   1.8769e-05 prot_P42765 [extracellular] + pmet_HMR_3433 [mitochondria] -> 11 acetyl-CoA [mitochondria] + 6 FADH2 [mitochondria] + 10 H+ [mitochondria] + 10 NADH [mitochondria]
   Genes: ACAA2

311. (No10) (HMR_3433No10)
   2.8637e-08 prot_Q9H845 [extracellular] + pmet_HMR_3433 [mitochondria] -> 11 acetyl-CoA [mitochondria] + 6 FADH2 [mitochondria] + 10 H+ [mitochondria] + 10 NADH [mitochondria]
   Genes: ACAD9